One subsystem of Model Exported from COBRA Toolbox (hongzhonglu/yeast_GEM_multi_omics_analysis), a genome-scale metabolic model of Saccharomyces cerevisiae S288C: 4 reactions and 3 genes.

- 3-aminopropanal + H2O + NAD -> beta-alanine + 2 H+ + NADH in the cytoplasm. aldehyde dehydrogenase (3-aminopropanal, NAD), encoded by HFD1 [YMR110C] or ALD3 [YMR169C] or ALD2 [YMR170C].
- 2-oxoglutarate + beta-alanine <-> L-glutamate + 3-oxopropanoate in the cytoplasm. beta-alanine:2-oxoglutarate aminotransferase, no gene assigned. metabolites observed in metabolomics data (PR #156)
- coenzyme A + NAD + 3-oxopropanoate -> acetyl-CoA + carbon dioxide + NADH in the cytoplasm. 3-Oxopropanoate:NAD+ oxidoreductase (decarboxylating, CoA-acetylating), no gene assigned. metabolites observed in metabolomics data (PR #156)
- coenzyme A + NADP(+) + 3-oxopropanoate -> acetyl-CoA + carbon dioxide + NADPH in the cytoplasm. 3-Oxopropanoate:NADP+ oxidoreductase (decarboxylating, CoA-acetylating), no gene assigned. metabolites observed in metabolomics data (PR #156)

Genes: HFD1, ALD3, ALD2

Subsystem: Beta-alanine metabolism